Reactions with no subsystem in Campylobacter jejuni subsp jejuni 2008 894
Subsystem of AGORA2 Campylobacter jejuni subsp jejuni 2008 894, a genome-scale metabolic model of Campylobacter jejuni subsp jejuni 2008 894, version 2.01. It holds 25 reactions and 13 genes.

- ADP [cytosol] + 4 H+ [periplasm] + phosphate [cytosol] → ATP [cytosol] + H2O [cytosol] + 3 H+ [cytosol]. ATP synthase (four protons for one ATP), periplasmatic, no gene assigned.
- 2 H+ [cytosol] + 0.5 O2 [cytosol] + Ubiquinol-8 [cytosol] → H2O [cytosol] + 2 H+ [periplasm] + Ubiquinone-8 [cytosol]. cytochrome oxidase bd (ubiquinol-8: 2 protons), periplasmatic, no gene assigned.
- H+ + NADH + Riboflavin → NAD+ + Reduced riboflavin in the cytosol. flavin reductase (NAD) (EC 1.5.1.36, 1.5.1.41), encoded by CJE146_RS05025.
- Hydrogen [cytosol] + 2 H+ [cytosol] + Ubiquinone-8 [cytosol] → 2 H+ [periplasm] + Ubiquinol-8 [cytosol]. hydrogenase (ubiquinone-8: 2 protons), periplasmatic, no gene assigned.
- 4.5 H+ [cytosol] + NADH [cytosol] + Ubiquinone-8 [cytosol] → 3.5 H+ [periplasm] + NAD+ [cytosol] + Ubiquinol-8 [cytosol]. NADH dehydrogenase (ubiquinone-8 & 3.5 protons), periplasmatic, no gene assigned.
- Nitrate [periplasm] + Ubiquinol-8 [cytosol] → H2O [periplasm] + Nitrite [periplasm] + Ubiquinone-8 [cytosol]. Respiratory nitrate reductase, periplasmic (Ubiquinol), periplasmatic, no gene assigned.
- 2 H+ [periplasm] + 3 Menaquinol 8 [cytosol] + Nitrite [periplasm] → 2 H2O [periplasm] + 3 Menaquinone 8 [cytosol] + Ammonium [periplasm]. Ammonia-forming cytochrome c nitrite reductase, periplasmic (Menaquinol), periplasmatic, no gene assigned.
- Hydrogen [cytosol] + 2 H+ [cytosol] + Menaquinone 8 [cytosol] → 2 H+ [periplasm] + Menaquinol 8 [cytosol]. Hydrogenase (menaquinone8: 2 protons), periplasmatic, no gene assigned.
- 4 H+ [cytosol] + Menaquinol 8 [cytosol] + 0.5 O2 [cytosol] → H2O [cytosol] + 4 H+ [periplasm] + Menaquinone 8 [cytosol]. Cytochrome oxidase, proton pump (Menaquinol), periplasmatic, no gene assigned.
- 0.0030965 10-Formyltetrahydrofolate + 0.0030965 2-Demethylmenaquinone 8 + 0.0030965 5-Methyltetrahydrofolate + 0.0030965 acyl carrier protein + 0.025011 Peptidoglycan polymer (n subunits) + 0.0030965 Adenosylcobalamin + 0.42793 L-alanine + 0.0030965 S-Adenosyl-L-methionine + 0.2467 L-arginine + 0.20083 L-asparagine + 0.20083 L-aspartate + 40.1102 ATP + 0.0030965 calcium(2+) + 0.0030965 Chloride + 0.010648 cardiolipin (tetraoctadecanoyl, n-C18:0) + 0.010648 cardiolipin (14-methyl-hexadecanoyl, anteiso-C17) + 0.010648 cardiolipin (15-methyl-hexadecanoyl, iso-C17) + 0.0030965 CoA + 0.0030965 Co2+ + 0.025011 core oligosaccharide lipid A + 0.084104 CTP + 0.0030965 Cu2+ + 0.076147 L-cysteine + 0.022305 dATP + 0.0097425 dCTP + 0.0097425 dGTP + DNA replication + 0.02504 dTDP-L-rhamnose + 0.022305 dTTP + 0.0030965 FAD + 0.0030965 Fe2+ + 0.0030965 Fe3+ + 0.21909 L-glutamine + 0.21909 L-glutamate + 0.50987 Glycine + 0.0030965 Reduced glutathione + 0.13541 GTP + 35.5403 H2O + 0.079264 L-histidine + 0.2418 L-isoleucine + 0.0030965 potassium + 0.02504 KDO(2)-lipid IV(A) with laurate + 0.37539 L-leucine + 0.28544 L-lysine + 0.1278 L-methionine + 0.0030965 magnesium + 0.0030965 Mn2+ + 0.0030965 Menaquinone 8 + 0.0030965 NAD+ + 0.0030965 NADP+ + 0.010648 phosphatidylethanolamine (dioctadecanoyl, n-C18:0) + 0.010648 Phosphatidylethanolamine (14-methyl-hexadecanoyl, anteiso-C17) + 0.010648 Phosphatidylethanolamine (15-methyl-hexadecanoyl, iso-C17) + 0.010648 Phosphatidylglycerol (dioctadecanoyl, n-C18:0) + 0.010648 Phosphatidylglycerol (14-methyl-hexadecanoyl, anteiso-C17) + 0.010648 Phosphatidylglycerol (15-methyl-hexadecanoyl, iso-C17) + 0.15452 L-phenylalanine + 0.0030965 Protoheme + 0.18435 L-proline + Protein biosynthesis + 0.0030965 Putrescine + 0.0030965 Pyridoxal 5-phosphate + 0.0030965 Ubiquinone-8 + 0.0030965 Riboflavin + RNA transcription + 0.17946 L-serine + 0.0030965 Siroheme + 0.0030965 sulfate + 0.0030965 Spermidine + 0.0030965 5,6,7,8-Tetrahydrofolate + 0.0030965 Thiamine diphosphate + 0.21107 L-threonine + 0.047202 L-tryptophan + 0.12068 L-tyrosine + 0.025011 Undecaprenyl diphosphate + 0.090832 UTP + 0.35223 L-valine + 0.0030965 Zinc → 0.025011 Peptidoglycan polymer (n-1 subunits) + 40 ADP + 0.0030965 apoprotein + Produced biomass + 0.0030965 Cobinamide + 0.0030965 5,6-Dimethylbenzimidazole + 40 H+ + 39.9969 phosphate + 0.48461 Diphosphate in the cytosol. bio1, no gene assigned.
- 2 H+ [cytosol] + Menaquinol 8 [cytosol] + 0.5 O2 [cytosol] → H2O [cytosol] + 2 H+ [periplasm] + Menaquinone 8 [cytosol]. cytochrome oxidase bd (menaquinol-8: 2 protons), periplasmatic, no gene assigned.
- Dimethyl sulfoxide + Menaquinol 8 → Dimethyl sulfide + H2O + Menaquinone 8 in the cytosol. Dimethyl sulfoxide reductase (Menaquinol 8) (EC 1.8.5.3), encoded by unknown gene and CJE146_RS06640 and (CJE146_RS08750 or CJE146_RS08745 or CJE146_RS08755 or CJE146_RS08760).
- Dimethyl sulfoxide [periplasm] + Menaquinol 8 [cytosol] → Dimethyl sulfide [periplasm] + H2O [periplasm] + Menaquinone 8 [cytosol]. Dimethyl sulfoxide reductase (Menaquinol), periplasmatic, no gene assigned.
- Menaquinol 8 [cytosol] + Nitrate [periplasm] → H2O [periplasm] + Menaquinone 8 [cytosol] + Nitrite [periplasm]. Respiratory nitrate reductase, periplasmic (Menaquinol), periplasmatic, no gene assigned.
- 2 H+ [periplasm] + Nitrite [periplasm] + 3 Ubiquinol-8 [cytosol] → 2 H2O [periplasm] + Ammonium [periplasm] + 3 Ubiquinone-8 [cytosol]. Ammonia-forming cytochrome c nitrite reductase, periplasmic (Ubiquinol), periplasmatic, no gene assigned.
- H+ + Menaquinol 8 + Trimethylamine N-oxide → H2O + Menaquinone 8 + trimethylamine in the cytosol. Trimethylamine N-oxide reductase (menaquinol 8) (EC 1.6.6.9), encoded by unknown gene and (CJE146_RS08760 or CJE146_RS08755 or CJE146_RS08745 or CJE146_RS08750) and CJE146_RS06640.
- H+ [periplasm] + Menaquinol 8 [cytosol] + Trimethylamine N-oxide [periplasm] → H2O [periplasm] + Menaquinone 8 [cytosol] + trimethylamine [periplasm]. Trimethylamine N-oxide reductase menaquinol 8 (extracellular) irreversible, periplasmatic, no gene assigned.
- 2-Demethylmenaquinol 8 [cytosol] + H+ [periplasm] + Trimethylamine N-oxide [periplasm] ⇌ 2-Demethylmenaquinone 8 [cytosol] + H2O [periplasm] + trimethylamine [periplasm]. Trimethylamine N-oxide reductase demethylmenaquinol 8 (extracellular), periplasmatic, no gene assigned.
- 2-Demethylmenaquinone 8 + Hydrogen → 2-Demethylmenaquinol 8 in the cytosol. Hydrogenase (Demethylmenaquinone-8: 2 protons) (EC 1.12.99.6), encoded by CJE146_RS02875 and unknown gene.
- 2-Demethylmenaquinol 8 + Dimethyl sulfoxide → 2-Demethylmenaquinone 8 + Dimethyl sulfide + H2O in the cytosol. Dimethyl sulfoxide reductase (Demethylmenaquinol 8) (EC 1.8.5.3), encoded by CJE146_RS06640 and (CJE146_RS08760 or CJE146_RS08755 or CJE146_RS08745 or CJE146_RS08750) and unknown gene.
- 2-Demethylmenaquinol 8 [cytosol] + Dimethyl sulfoxide [periplasm] → 2-Demethylmenaquinone 8 [cytosol] + Dimethyl sulfide [periplasm] + H2O [periplasm]. Dimethyl sulfoxide reductase (2-demethylmenaquinone), periplasmatic, no gene assigned.
- 2-Demethylmenaquinol 8 + H+ + Trimethylamine N-oxide → 2-Demethylmenaquinone 8 + H2O + trimethylamine in the cytosol. Trimethylamine N-oxide reductase (demethylmenaquinol 8) (EC 1.6.6.9), encoded by (CJE146_RS08760 or CJE146_RS08755 or CJE146_RS08745 or CJE146_RS08750) and CJE146_RS06640 and unknown gene.
- Glycerol 3-phosphate + Chinone ⇌ Dihydroxyacetone phosphate + Hydroquinone in the cytosol. sn-glycerol 3-phosphate:quinone oxidoreductase, encoded by WP_002892716.1.
- 2 Ferrocytochrome C + 2 H+ + 0.5 O2 → 2 Ferricytochrome c + H2O in the cytosol. cytochrome-c oxidase (2 protons) (EC 1.9.3.1), encoded by CJE146_RS05370 or CJE146_RS05365 or CJE146_RS05360 or CJE146_RS05355.
- 6 Ferricytochrome c + 2 H2O + Ammonium ⇌ 6 Ferrocytochrome C + 8 H+ + Nitrite in the cytosol. Cytochrome c nitrite reductase (EC 1.7.2.2), encoded by CJE146_RS02695.